747.973 (emmamglass/Bacterial_Pathogens_GENRE_Database): Arginine and proline metabolism
Organism: Pasteurella multocida
29 reactions and 24 genes.
The model file names no subsystems; reactions are grouped by the subsystem or pathway that their identifiers have in BiGG, VMH, KEGG or MetaCyc, so a group may be only a fragment of its pathway.
Gene identifiers with a prefix, such as ndp:E2C04_14660, appear to be sequence matches in KEGG and can belong to other species.

- Allophanate + H2O + 3 H+ => 2 CO2 + 2 NH3 in the cytosol. Urea-1-carboxylate amidohydrolase (EC 3.5.1.54), encoded by ndp:E2C04_14660.
- Creatinine + H2O + H+ <=> N-Methylhydantoin + NH3 in the cytosol. Creatinine iminohydrolase (EC 3.5.4.1, 3.5.4.21), encoded by bbay:A4V04_06110.
- gamma-L-Glutamylputrescine + H2O + O2 => gamma-glutamyl-gamma-butyraldehyde + NH3 + H2O2 in the cytosol. rxn05124 (EC 1.4.3.-, 1.4.3.M3), encoded by pdag:4362423_01905.
- L-Proline + A <=> 1-Pyrroline-5-carboxylate + AH2 in the cytosol. L-proline:(acceptor) oxidoreductase (EC 1.5.99.8), encoded by pdag:4362423_00799.
- NADP + L-Proline <=> NADPH + 2 H+ + 1-Pyrroline-5-carboxylate in the cytosol. 1-pyrroline-5-carboxylate reductase (EC 1.5.1.2), encoded by pdag:4362423_00391 or aka:TKWG_11425 or aan:D7S_01994.
- NAD + L-Proline <=> NADH + 2 H+ + 1-Pyrroline-5-carboxylate in the cytosol. 1-pyrroline-5-carboxylate reductase (EC 1.5.1.2), encoded by pdag:4362423_00391 or aka:TKWG_11425 or aan:D7S_01994.
- 4-Hydroxy-L-glutamate + NADH + 2 H+ <=> L-4-Hydroxyglutamatesemialdehyde + H2O + NAD in the cytosol. L-erythro-4-Hydroxyglutamate:NAD+ oxidoreductase (EC 1.5.1.12, 1.5.99.8), encoded by pdag:4362423_00799.
- N-Acetylornithine + 2-Oxoglutarate <=> L-Glutamate + 2-Acetamido-5-oxopentanoate in the cytosol. 2-N-acetyl-L-ornithine:2-oxoglutarate 5-aminotransferase (EC 2.6.1.11), encoded by pdag:4362423_00212.
- Acetyl-CoA + L-Glutamate => CoA + N-Acetyl-L-glutamate + H+ in the cytosol. Amino-Acid N-Acetyltransferase (EC 2.3.1.1), encoded by pdag:4362423_01118.
- ATP + N-Acetyl-L-glutamate <=> n-acetylglutamyl-phosphate + ADP in the cytosol. ACETYLGLUTKIN-RXN (EC 2.7.2.8), encoded by pdag:4362423_00182.
- NADPH + H+ + n-acetylglutamyl-phosphate <=> 2-Acetamido-5-oxopentanoate + NADP + Phosphate in the cytosol. N-Acetyl-G-Glutamyl-Phosphate Reductase, Irreversible, Mitochondrial (EC 1.2.1.38), encoded by pdag:4362423_00183.
- ATP + L-Glutamate <=> L-Glutamyl 5-phosphate + ADP in the cytosol. ATP-L-glutamate 5-phosphotransferase (EC 2.7.2.11), encoded by pdag:4362423_00054.
- NADPH + H+ + L-Glutamyl 5-phosphate => NADP + Phosphate + L-Glutamate5-semialdehyde in the cytosol. Glutamate-5-Semialdehyde Dehydrogenase, Glyoxysome (EC 1.2.1.41), encoded by pdag:4362423_01291 or mboi:DQF64_00645.
- L-Glutamate5-semialdehyde + H2O + NAD <=> NADH + L-Glutamate + 2 H+ in the cytosol. L-Glutamate 5-semialdehyde:NAD+ oxidoreductase (EC 1.2.1.88, 1.5.1.12), encoded by pdag:4362423_00799.
- 2-Oxoglutarate + (2S,4R)-2-amino-4-hydroxypentanedioate <=> (2R)-2-hydroxy-4-oxopentanedioate + L-Glutamate in the cytosol. L-erythro-4-Hydroxyglutamate:2-oxoglutarate aminotransferase (EC 2.6.1.1, 2.6.1.23), encoded by pdag:4362423_00759.
- N-Acetyl-L-citrulline + H2O <=> Acetate + Citrulline in the cytosol. N-acetyl-L-citrulline amidohydrolase (EC 3.5.1.16), encoded by pdag:4362423_00184.
- H2O + N-Acetylornithine <=> Acetate + Ornithine in the cytosol. 2-N-acetyl-L-ornithine amidohydrolase (EC 3.5.1.14, 3.5.1.16), encoded by pdag:4362423_00184.
- Ornithine + H+ => Putrescine + CO2 in the cytosol. Ornithine Decarboxylase (EC 4.1.1.17), encoded by nsh:GXM_10276.
- Acetyl-CoA + Putrescine => N-Acetylputrescine + CoA + H+ in the cytosol. Acetyl-Coa:Putrescine N-Acetyltransferase (EC 2.3.1.57), encoded by kol:Kole_1186.
- NADPH + H+ + Putrescine + L-Aspartate4-semialdehyde <=> (2S)-2-amino-5-[(3-aminopropyl)amino]pentanoate + H2O + NADP in the cytosol. Carboxyspermidine:Nadp+ Oxidoreductase (EC 1.5.1.-, 1.5.1.43), encoded by pgb:H744_2c1553.
- H+ + (2S)-2-amino-5-[(3-aminopropyl)amino]pentanoate => CO2 + Spermidine in the cytosol. carboxyspermidine carboxy-lyase (spermidine-forming) (EC 4.1.1.-, 4.1.1.96), encoded by pdag:4362423_00506.
- Ornithine + Carbamoylphosphate => Phosphate + H+ + Citrulline in the cytosol. Carbamoyl-phosphate:L-ornithine carbamoyltransferase (EC 2.1.3.3), encoded by pdag:4362423_00476.
- 4-Guanidinobutanamide + H2O => 4-Guanidinobutanoate + NH3 in the cytosol. 4-Guanidinobutanamide amidohydrolase (EC 3.5.1.4), encoded by lagg:B0E33_10030.
- trans-4-Hydroxy-L-proline + NAD <=> NADH + 2 H+ + 3-Hydroxy-L-1-pyrroline-5-carboxylate in the cytosol. HPROa (EC 1.5.1.2), encoded by pdag:4362423_00391 or aka:TKWG_11425 or aan:D7S_01994.
- NADP + trans-4-Hydroxy-L-proline <=> NADPH + 2 H+ + 3-Hydroxy-L-1-pyrroline-5-carboxylate in the cytosol. L-hydroxyproline dehydrogenase (NADP) (EC 1.5.1.2), encoded by pdag:4362423_00391 or aka:TKWG_11425 or aan:D7S_01994.
- L-Arginine + H+ <=> CO2 + Agmatine in the cytosol. ARGDC (EC 4.1.1.19), encoded by pdag:4362423_01906.
- Agmatine + H2O => Urea + Putrescine in the cytosol. Agmatinase (EC 3.5.3.11), encoded by pdag:4362423_01907.
- 1,3-Propanediamine + NADPH + H+ + L-Aspartate4-semialdehyde <=> (2S)-2-amino-4-[(3-aminopropyl)amino]butanoate + H2O + NADP in the cytosol. Carboxynorspermidine:Nadp+ Oxidoreductase (EC 1.5.1.-, 1.5.1.43), encoded by pgb:H744_2c1553.
- H+ + (2S)-2-amino-4-[(3-aminopropyl)amino]butanoate => Bis(3-aminopropyl)amine + CO2 in the cytosol. carboxynorspermidine carboxy-lyase (norspermidine-forming) (EC 4.1.1.-, 4.1.1.96), encoded by pdag:4362423_00506.

Genes: pdag:4362423_01118, ndp:E2C04_14660, bbay:A4V04_06110, pdag:4362423_00182, nsh:GXM_10276, pdag:4362423_00054, pdag:4362423_01905, pdag:4362423_01907, pdag:4362423_00183, kol:Kole_1186, pdag:4362423_00799, pdag:4362423_00212, pdag:4362423_00184, lagg:B0E33_10030, pdag:4362423_00476, pdag:4362423_00391, aka:TKWG_11425, aan:D7S_01994, pdag:4362423_01906, pgb:H744_2c1553, pdag:4362423_01291, mboi:DQF64_00645, pdag:4362423_00506, pdag:4362423_00759